One subsystem of blankName (kaist-sbml/BtaSBML2964), a genome-scale metabolic model of Homo sapiens: 34 reactions and 47 genes.

- isocitrate + NADP+ -> AKG + CO2 + NADPH in the peroxisome. Isocitrate:NADP+ oxidoreductase (decarboxylating) (EC 1.1.1.42), encoded by IDH2 or IDH1. PMID 15173171, 10521434. KEGG R00267; MetaNetX MNXR115983.
- 2 ferricytochrome B5 + NADH <-> 2 ferrocytochrome B5 + H+ + NAD+ in the cytosol. NADH:ferricytochrome-b5 oxidoreductase (EC 1.6.2.2), encoded by CYB5R3 or CYB5R4 or CYB5R2 or CYB5R1 or CYB5R5 [CYB5RL]. PMID 2500149, 6841358, 7294831, 8143727. KEGG R00100; MetaNetX MNXR106388.
- 3-hydroxyanthranilate + O2 -> 2-amino-3-carboxymuconate semialdehyde + H+ in the cytosol. 3-Hydroxyanthranilate:oxygen 3,4-oxidoreductase (decyclizing) (EC 1.13.11.6), encoded by HAAO. PMID 12007609. KEGG R02665; MetaNetX MNXR94889.
- H2O + NAD+ -> AMP + 2 H+ + nicotinamide D-ribonucleotide in the cytosol. MAR04263 (EC 3.6.1.22), encoded by NUDT12.
- H2O + nicotinamide D-ribonucleotide -> H+ + NH3 + nicotinate ribonucleotide in the cytosol. nicotinamide-D-ribonucleotide amidohydrolase (EC 3.5.1.42), no gene assigned. PMID 7021549. KEGG R02322; MetaNetX MNXR101969.
- H2O + nicotinate ribonucleotide -> nicotinate D-ribonucleoside + Pi in the cytosol. nicotinate D-ribonucleotide phosphohydrolase (EC 3.1.3.5), encoded by ACP3 or NT5C1A or NT5C2 or 7ACP39 or NT5M or NT5E or NT5C1B or NT5C3B or NT5C or NT5C3A [LOC534181]. PMID 11690631, 17405878, 6284244, 7999131. KEGG R03346; MetaNetX MNXR102027.
- ATP + nicotinate D-ribonucleoside -> ADP + H+ + nicotinate ribonucleotide in the cytosol. ATP:beta-D-ribosylnicotinate 5-phosphotransferase, encoded by NMRK1 or NMRK2. KEGG R03347; MetaNetX MNXR101960.
- H+ + nicotinate + PRPP <-> nicotinate ribonucleotide + PPi in the cytosol. 5-phospho-alpha-D-ribose 1-diphosphate:nicotinate ligase (ADP, diphosphate-forming) (EC 2.4.2.11), encoded by NAPRT. PMID 17604275. KEGG R01724; MetaNetX MNXR101909, MNXR101910.
- ATP + H+ + nicotinate ribonucleotide <-> deamido-NAD + PPi in the cytosol. ATP:nicotinamide-nucleotide adenylyltransferase (EC 2.7.7.1, 2.7.7.18), encoded by NMNAT2 or NMNAT1. KEGG R03005; MetaNetX MNXR101978.
- deamido-NAD + H2O -> AMP + 2 H+ + nicotinate ribonucleotide in the cytosol. Deamino-NAD+ nucleotidohydrolase (EC 3.6.1.22, 3.6.1.9), encoded by ENPP3 or ENPP1 or NUDT12 or NUDT13. PMID 11579996, 11946484. KEGG R03004; MetaNetX MNXR97624.
- ATP + deamido-NAD + glutamine + H2O -> AMP + glutamate + H+ + NAD+ + PPi in the cytosol. Deamido-NAD+:L-glutamine amido-ligase (AMP-forming) (EC 6.3.5.1), encoded by NADSYN1. PMID 11947665, 12547821, 2107886. Rhea 24385, 24384; KEGG R00257; MetaNetX MNXR97678.
- ATP + deamido-NAD + NH3 -> AMP + NAD+ + PPi in the cytosol. deamido-NAD+:ammonia ligase (AMP-forming) (EC 6.3.5.1), encoded by NADSYN1. KEGG R00189; MetaNetX MNXR101897.
- nicotinate D-ribonucleoside + Pi -> H+ + nicotinate + ribose-1-phosphate in the cytosol. Nicotinate D-ribonucleoside:orthophosphate ribosyltransferase (EC 2.4.2.1), encoded by PNP. PMID 2301, 37803. KEGG R02295; MetaNetX MNXR102011.
- H+ + nicotinamide + ribose-1-phosphate <-> nicotinamide ribonucleoside + Pi in the cytosol. MAR08791 (EC 2.4.2.1), encoded by PNP. MetaNetX MNXR103048.
- ATP + nicotinamide ribonucleoside -> ADP + H+ + nicotinamide D-ribonucleotide in the cytosol. MAR04265 (EC 2.7.1.22), encoded by NMRK1 or NMRK2.
- nicotinamide D-ribonucleotide + PPi <-> H+ + nicotinamide + PRPP in the cytosol. nicotinamide-D-ribonucleotide:diphosphate phospho-alpha-D-ribosyltransferase (EC 2.4.2.12), encoded by NAMPT. PMID 12555668, 1443581, 14612543, 4344987, 6176238. Rhea 16152, 16149; KEGG R01271; MetaNetX MNXR101911.
- 2 H+ + PRPP + quinolinate -> CO2 + nicotinate ribonucleotide + PPi in the cytosol. Nicotinate-nucleotide:pyrophosphate phosphoribosyltransferase (carboxylating) (EC 2.4.2.19), encoded by QPRT. PMID 17868694. Rhea 12735, 12733; KEGG R03348; MetaNetX MNXR101980.
- H2O + nicotinamide D-ribonucleotide -> nicotinamide ribonucleoside + Pi in the cytosol. MAR04264 (EC 3.1.3.5), encoded by ACP3 or NT5C1A or NT5C2 or NT5M or NT5E or NT5C1B or NT5C3B or NT5C or NT5C3A [LOC534181].
- ATP + H+ + nicotinamide D-ribonucleotide -> NAD+ + PPi in the mitochondria. MAR04267 (EC 2.7.7.1), encoded by NMNAT1.
- ATP + NAD+ -> ADP + H+ + NADP+ in the mitochondria. ATP:NAD+ 2'-phosphotransferase (EC 2.7.1.23), encoded by NADK or NADK2. PMID 11594753. Rhea 18630, 18629; KEGG R00104; MetaNetX MNXR101882.
- ATP + NAD+ -> ADP + H+ + NADP+ in the cytosol. ATP:NAD+ 2'-phosphotransferase (EC 2.7.1.23), encoded by NADK or NADK2. PMID 11594753. Rhea 18630, 18629; KEGG R00104; MetaNetX MNXR101882.
- H2O + NADP+ -> NAD+ + Pi in the cytosol. NADP+ 2'-phosphohydrolase (EC 3.1.3.2), encoded by PXYLP1 or ACP3 or ACP7 or ACP4 or ACP5 or ACP6 or ACP1 [LOC101903026]. Rhea 28051, 28050; KEGG R00118.
- ATP + H+ + nicotinate ribonucleotide <-> deamido-NAD + PPi in the nucleus. ATP:nicotinamide-nucleotide adenylyltransferase (EC 2.7.7.1), encoded by NMNAT2 or NMNAT1. KEGG R03005; MetaNetX MNXR101978.
- ATP + deamido-NAD + NH3 -> AMP + NAD+ + PPi in the nucleus. deamido-NAD+:ammonia ligase (AMP-forming) (EC 6.3.5.1), encoded by NADSYN1. KEGG R00189; MetaNetX MNXR101897.
- ATP + NAD+ -> ADP + H+ + NADP+ in the nucleus. ATP:NAD+ 2'-phosphotransferase (EC 2.7.1.23), encoded by NADK or NADK2. PMID 11594753. Rhea 18630, 18629; KEGG R00104; MetaNetX MNXR101882.
- H2O + NAD+ -> ADP-ribose + H+ + nicotinamide in the extracellular. NAD+ glycohydrolase (EC 3.2.2.5), encoded by BST1 or CD38 [LOC101907622]. KEGG R00102; MetaNetX MNXR101888.
- H2O + NAD+ -> ADP-ribose + H+ + nicotinamide in the cytosol. NAD+ glycohydrolase (EC 3.2.2.5), encoded by BST1 or CD38 [LOC101907622]. KEGG R00102; MetaNetX MNXR101888.
- [protein]-L-arginine + NAD+ -> [protein]-omega-N-(ADP-D-ribosyl)-L-arginine + H+ + nicotinamide in the cytosol. NAD+:protein-L-arginine ADP-D-ribosyltransferase (EC 2.4.2.31), encoded by ART4 or ART1 or SIRT6 or ART3 or ART5 [LOC618664]. KEGG R00555; MetaNetX MNXR106580.
- [protein]-L-arginine + H2O + NAD+ -> [protein] + H+ + N(omega)-(ADP-D-ribosyl)-L-arginine + nicotinamide in the cytosol. NAD+:protein-L-arginine ADP-D-ribosyltransferase (EC 2.4.2.31), encoded by ART4 or ART1 or SIRT6 or ART3 or ART5 [LOC618664]. KEGG R00555; MetaNetX MNXR106580.
- H2O + NADP+ -> ADP-ribose-2-phosphate + H+ + nicotinamide in the cytosol. NADP+:nicotinate ADP-ribosyltransferase (EC 3.2.2.5), encoded by BST1 or CD38 [LOC101907622]. KEGG R00119; MetaNetX MNXR106397.
- 1-methylnicotinamide + H2O + O2 -> H+ + H2O2 + N1-methyl-4-pyridone-5-carboxamide in the cytosol. Aldehyde:oxygen oxidoreductase (EC 1.2.3.1), encoded by AOX1. KEGG R04085; MetaNetX MNXR108646.
- 1-methylnicotinamide + H2O + O2 -> H+ + H2O2 + N1-methyl-2-pyridone-5-carboxamide in the cytosol. Aldehyde:oxygen oxidoreductase (EC 1.2.3.1), encoded by AOX1. KEGG R08408; MetaNetX MNXR111953.
- H2O + NADP+ -> ADP-ribose-2-phosphate + H+ + nicotinamide in the extracellular. NADP+:nicotinate ADP-ribosyltransferase (EC 3.2.2.5), encoded by BST1 or CD38 [LOC101907622]. KEGG R00119; MetaNetX MNXR101895.
- ATP + H+ + nicotinamide D-ribonucleotide -> NAD+ + PPi in the nucleus. MAR08790 (EC 2.7.7.1), encoded by NMNAT1. MetaNetX MNXR95841.

Genes: IDH2, IDH1, CYB5R3, CYB5R4, CYB5R2, CYB5R1, CYB5R5, HAAO, QPRT, ACP3, NT5C1A, NT5C2, 7ACP39, NT5M, NT5E, NT5C1B, NT5C3B, NT5C, NT5C3A, NMRK1, NMRK2, NAPRT, ENPP3, ENPP1, NUDT12, NUDT13, NMNAT2, NMNAT1, NADSYN1, NAMPT, NADK, NADK2, PXYLP1, ACP7, ACP4, ACP5, ACP6, ACP1, PNP, BST1, CD38, ART4, ART1, SIRT6, ART3, ART5, AOX1

Subsystem: Nicotinate and nicotinamide metabolism